One subsystem of ST32116_grampos_2022gapclosed (jeremymchacon/comets_protocols), a genome-scale metabolic model of an organism or community that the file does not name: 4 reactions.
The model file names no subsystems; reactions are grouped by the subsystem or pathway that their identifiers have in BiGG, VMH, KEGG or MetaCyc, so a group may be only a fragment of its pathway.

1. Galactosyltransferase LPS O antigen biosynthesis
   Undecaprenyl phosphate + UDPgalactose => UMP + Undecaprenyl-diphosphate-galactose  (cytosol)

2. Rhamnosyl transferase LPS O antigen biosynthesis
   DTDP-L-rhamnose + Undecaprenyl-diphosphate-galactose => DTDP + H+ + Undecaprenyl-diphosphate-galactose-rhamnose  (cytosol)

3. Mannosyl transferase LPS O antigen biosynthesis
   GDP-D-mannose + Undecaprenyl-diphosphate-galactose-rhamnose => GDP + H+ + Undecaprenyl-diphosphate-galactose-rhamnose-mannose  (cytosol)

4. Abequosyl transferase LPS O antigen biosynthesis
   Undecaprenyl-diphosphate-galactose-rhamnose-mannose + CDP-abequose => CDP + H+ + Undecaprenyl diphosphate galactose-rhamnose-mannose-abequose  (cytosol)

Subsystem: Lipopolysaccharide Biosynthesis / Recycling